Reactions with no subsystem in Escherichia coli KTE95
Subsystem of AGORA2 Escherichia coli KTE95, a genome-scale metabolic model of Escherichia coli KTE95, version 2.01. It holds 34 reactions and 23 genes.

reaction | equation | compartment | EC | gene rule | PMID
ATPS4pp: ATP synthase (four protons for one ATP), periplasmatic | ADP [cytosol] + 4 H+ [periplasm] + phosphate [cytosol] -> ATP [cytosol] + H2O [cytosol] + 3 H+ [cytosol] | several | - | - | -
CYTBDpp: cytochrome oxidase bd (ubiquinol-8: 2 protons), periplasmatic | 2 H+ [cytosol] + 0.5 O2 [cytosol] + Ubiquinol-8 [cytosol] -> H2O [cytosol] + 2 H+ [periplasm] + Ubiquinone-8 [cytosol] | several | - | - | -
FDH2pp: formate dehydrogenase (quinone-8: 2 protons), periplasmatic | Formate [cytosol] + 3 H+ [cytosol] + Ubiquinone-8 [cytosol] -> CO2 [cytosol] + 2 H+ [periplasm] + Ubiquinol-8 [cytosol] | several | - | - | -
FDMO: FMNH2-dependent monooxygenase | Reduced FMN + Isethionic acid + O2 -> FMN + glycolaldehyde + H2O + H+ + Sulfite | cytosol | 1.14.14.5 | WP_000055959.1 or WGY_RS18040 | -
FDMO2: FMNH2-dependent monooxygenase (methanesulfonate) | Reduced FMN + methanesulfonate + O2 -> formaldehyde + FMN + H2O + H+ + Sulfite | cytosol | 1.14.14.34, 1.14.14.5, 1.14.14. | WGY_RS18040 or WP_000055959.1 | -
FDMO3: FMNH2-dependent monooxygenase (ethanesulfonate) | ethanesulfonate + Reduced FMN + O2 -> Acetaldehyde + FMN + H2O + H+ + Sulfite | cytosol | - | WP_000055959.1 or WGY_RS18040 | -
FDMO4: FMNH2-dependent monooxygenase (butanesulfonate) | butanesulfonate + Reduced FMN + O2 -> Butanal + FMN + H2O + H+ + Sulfite | cytosol | 1.14.14.5 | WGY_RS18040 or WP_000055959.1 | -
FDMO5: FMN-dependent monooxygenase (hexanesulfonate) | Reduced FMN + hexanesulfonate + O2 -> FMN + H2O + H+ + hexanal + Sulfite | cytosol | - | WGY_RS18040 or WP_000055959.1 | -
FDMO6: FMNH2-dependent monooxygenase (sulfoacetate) | Reduced FMN + O2 + sulfoacetate -> FMN + glyoxylate + H2O + H+ + Sulfite | cytosol | - | WGY_RS18040 or WP_000055959.1 | -
FE2DH: Fe2 NAD oxidoreductase | 2 Fe2+ + H+ + NAD+ <-> 2 Fe3+ + NADH | cytosol | - | WGY_RS18885 | -
bio1 | 0.0030965 10-Formyltetrahydrofolate + 0.0030965 2-Demethylmenaquinone 8 + 0.0030965 5-Methyltetrahydrofolate + 0.0030965 acyl carrier protein + 0.025011 Peptidoglycan polymer (n subunits) + 0.0030965 Adenosylcobalamin + 0.42793 L-alanine + 0.0030965 S-Adenosyl-L-methionine + 0.2467 L-arginine + 0.20083 L-asparagine + 0.20083 L-aspartate + 40.1102 ATP + 0.0030965 calcium(2+) + 0.0030965 Chloride + 0.010648 cardiolipin (tetraoctadecanoyl, n-C18:0) + 0.010648 cardiolipin (14-methyl-hexadecanoyl, anteiso-C17) + 0.010648 cardiolipin (15-methyl-hexadecanoyl, iso-C17) + 0.0030965 CoA + 0.0030965 Co2+ + 0.025011 core oligosaccharide lipid A + 0.084104 CTP + 0.0030965 Cu2+ + 0.076147 L-cysteine + 0.015828 dATP + 0.016213 dCTP + 0.016213 dGTP + DNA replication + 0.02504 dTDP-L-rhamnose + 0.015828 dTTP + 0.0030965 FAD + 0.0030965 Fe2+ + 0.0030965 Fe3+ + 0.21909 L-glutamine + 0.21909 L-glutamate + 0.50987 Glycine + 0.0030965 Reduced glutathione + 0.13541 GTP + 35.5403 H2O + 0.079264 L-histidine + 0.2418 L-isoleucine + 0.0030965 potassium + 0.02504 KDO(2)-lipid IV(A) with laurate + 0.37539 L-leucine + 0.28544 L-lysine + 0.1278 L-methionine + 0.0030965 magnesium + 0.0030965 Mn2+ + 0.0030965 Menaquinone 8 + 0.0030965 NAD+ + 0.0030965 NADP+ + 0.010648 phosphatidylethanolamine (dioctadecanoyl, n-C18:0) + 0.010648 Phosphatidylethanolamine (14-methyl-hexadecanoyl, anteiso-C17) + 0.010648 Phosphatidylethanolamine (15-methyl-hexadecanoyl, iso-C17) + 0.010648 Phosphatidylglycerol (dioctadecanoyl, n-C18:0) + 0.010648 Phosphatidylglycerol (14-methyl-hexadecanoyl, anteiso-C17) + 0.010648 Phosphatidylglycerol (15-methyl-hexadecanoyl, iso-C17) + 0.15452 L-phenylalanine + 0.0030965 Protoheme + 0.18435 L-proline + Protein biosynthesis + 0.0030965 Putrescine + 0.0030965 Pyridoxal 5-phosphate + 0.0030965 Ubiquinone-8 + 0.0030965 Riboflavin + RNA transcription + 0.17946 L-serine + 0.0030965 Siroheme + 0.0030965 sulfate + 0.0030965 Spermidine + 0.0030965 5,6,7,8-Tetrahydrofolate + 0.0030965 Thiamine diphosphate + 0.21107 L-threonine + 0.047202 L-tryptophan + 0.12068 L-tyrosine + 0.025011 Undecaprenyl diphosphate + 0.090832 UTP + 0.35223 L-valine + 0.0030965 Zinc -> 0.025011 Peptidoglycan polymer (n-1 subunits) + 40 ADP + 0.0030965 apoprotein + Produced biomass + 0.0030965 Cobinamide + 0.0030965 5,6-Dimethylbenzimidazole + 40 H+ + 39.9969 phosphate + 0.4846 Diphosphate | cytosol | - | - | -
FLVRx: flavin reductase (NAD) | H+ + NADH + Riboflavin -> NAD+ + Reduced riboflavin | cytosol | 1.5.1.36, 1.5.1.41 | WGY_RS20585 | -
FRDO: frdo | Reduced ferredoxin + NADP+ -> Oxidized ferredoxin + H+ + NADPH | cytosol | 1.18.1.2 | WP_000796330.1 or WP_001287042.1 or WGY_RS02570 | -
HYD4: hydrogen:ferredoxin oxidoreductase | Reduced ferredoxin -> Oxidized ferredoxin + Hydrogen | cytosol | 1.12.7.2 | - | -
HYD1pp: hydrogenase (ubiquinone-8: 2 protons), periplasmatic | Hydrogen [cytosol] + 2 H+ [cytosol] + Ubiquinone-8 [cytosol] -> 2 H+ [periplasm] + Ubiquinol-8 [cytosol] | several | - | - | -
HYD2pp: Hydrogenase (menaquinone8: 2 protons), periplasmatic | Hydrogen [cytosol] + 2 H+ [cytosol] + Menaquinone 8 [cytosol] -> 2 H+ [periplasm] + Menaquinol 8 [cytosol] | several | - | - | -
CYTBD2pp: cytochrome oxidase bd (menaquinol-8: 2 protons), periplasmatic | 2 H+ [cytosol] + Menaquinol 8 [cytosol] + 0.5 O2 [cytosol] -> H2O [cytosol] + 2 H+ [periplasm] + Menaquinone 8 [cytosol] | several | - | - | -
NADH10: NADH dehydrogenase (menaquinone-8 & 0 protons) | H+ + Menaquinone 8 + NADH -> Menaquinol 8 + NAD+ | cytosol | 1.6.5.3 | WGY_RS17260 or WP_000211045.1 | -
DMSOR1: Dimethyl sulfoxide reductase (Menaquinol 8) | Dimethyl sulfoxide + Menaquinol 8 -> Dimethyl sulfide + H2O + Menaquinone 8 | cytosol | 1.8.5.3 | WGY_RS18235 and WGY_RS18230 and WGY_RS18240 | -
NO3R2pp: Nitrate reductase (Menaquinol-8), periplasmatic | 2 H+ [cytosol] + Menaquinol 8 [cytosol] + Nitrate [cytosol] -> H2O [cytosol] + 2 H+ [periplasm] + Menaquinone 8 [cytosol] + Nitrite [cytosol] | several | - | - | -
NTRIR2x: nitrite Reductase (NADH) | 5 H+ + 3 NADH + Nitrite -> 2 H2O + 3 NAD+ + Ammonium | cytosol | 1.7.1.15 | WGY_RS05525 and unknown gene and WGY_RS05530 | -
NTRIR2y: Nitrite reductase (NADP) | 5 H+ + 3 NADPH + Nitrite -> 2 H2O + 3 NADP+ + Ammonium | cytosol | 1.7.1.4 | WGY_RS05530 or WGY_RS05525 | -
NTRIR5: Cytochrome c nitrite reductase | 6 Ferricytochrome c + 2 H2O + Ammonium <-> 6 Ferrocytochrome C + 8 H+ + Nitrite | cytosol | 1.7.2.2 | WGY_RS01840 or WGY_RS26675 | -
TMAOR1: Trimethylamine N-oxide reductase (menaquinol 8) | H+ + Menaquinol 8 + Trimethylamine N-oxide -> H2O + Menaquinone 8 + trimethylamine | cytosol | 1.6.6.9 | WGY_RS18240 and WGY_RS18235 and WGY_RS18230 | -
TMAOR1epp: Trimethylamine N-oxide reductase menaquinol 8 (extracellular) irreversible, periplasmatic | H+ [periplasm] + Menaquinol 8 [cytosol] + Trimethylamine N-oxide [periplasm] -> H2O [periplasm] + Menaquinone 8 [cytosol] + trimethylamine [periplasm] | several | - | - | -
TMAOR2epp: Trimethylamine N-oxide reductase demethylmenaquinol 8 (extracellular), periplasmatic | 2-Demethylmenaquinol 8 [cytosol] + H+ [periplasm] + Trimethylamine N-oxide [periplasm] <-> 2-Demethylmenaquinone 8 [cytosol] + H2O [periplasm] + trimethylamine [periplasm] | several | - | - | -
HYD3: Hydrogenase (Demethylmenaquinone-8: 2 protons) | 2-Demethylmenaquinone 8 + Hydrogen -> 2-Demethylmenaquinol 8 | cytosol | 1.12.99.6 | (WGY_RS17890 or WGY_RS08545 or WGY_RS07245) and (WGY_RS17885 or WGY_RS07260) | -
DMSOR2: Dimethyl sulfoxide reductase (Demethylmenaquinol 8) | 2-Demethylmenaquinol 8 + Dimethyl sulfoxide -> 2-Demethylmenaquinone 8 + Dimethyl sulfide + H2O | cytosol | 1.8.5.3 | WGY_RS18230 and WGY_RS18235 and WGY_RS18240 | -
NADH9: NADH dehydrogenase (demethylmenaquinone-8 & 0 protons) | 2-Demethylmenaquinone 8 + H+ + NADH -> 2-Demethylmenaquinol 8 + NAD+ | cytosol | 1.6.5.3 | WP_000211045.1 or WGY_RS17260 | -
TMAOR2: Trimethylamine N-oxide reductase (demethylmenaquinol 8) | 2-Demethylmenaquinol 8 + H+ + Trimethylamine N-oxide -> 2-Demethylmenaquinone 8 + H2O + trimethylamine | cytosol | 1.6.6.9 | WGY_RS18235 and WGY_RS18230 and WGY_RS18240 | -
NADH5: NADH dehydrogenase (ubiquinone-8 ) | H+ + NADH + Ubiquinone-8 -> NAD+ + Ubiquinol-8 | cytosol | 1.6.5.3 | WGY_RS17260 or WP_000211045.1 | -
NADH6pp: NADH dehydrogenase (ubiquinone-8 & 3.5 protons), periplasmatic | 4.5 H+ [cytosol] + NADH [cytosol] + Ubiquinone-8 [cytosol] -> 3.5 H+ [periplasm] + NAD+ [cytosol] + Ubiquinol-8 [cytosol] | several | - | - | -
NO3R1pp: Nitrate reductase (Ubiquinol-8), periplasmatic | 2 H+ [cytosol] + Nitrate [cytosol] + Ubiquinol-8 [cytosol] -> H2O [cytosol] + 2 H+ [periplasm] + Nitrite [cytosol] + Ubiquinone-8 [cytosol] | several | - | - | -
SNG3PQOR: sn-glycerol 3-phosphate:quinone oxidoreductase | Glycerol 3-phosphate + Chinone <-> Dihydroxyacetone phosphate + Hydroquinone | cytosol | - | WP_001545017.1 or WP_000448151.1 | -